bin15.fa_assembly.RAST.mdl (vicru93/Community-scale-metabolic-modelling-in-AD): Pentose phosphate pathway
Organism: an organism or community that the file does not name
6 reactions and 18 genes.
The model file names no subsystems; reactions are grouped by the subsystem or pathway that their identifiers have in BiGG, VMH, KEGG or MetaCyc, so a group may be only a fragment of its pathway.

1. 2-deoxy-D-ribose-5-phosphate acetaldehyde-lyase (D-glyceraldehyde-3-phosphate-forming), EC 4.1.2.4
   deoxyribose-5-phosphate <=> Acetaldehyde + Glyceraldehyde3-phosphate  (cytosol)
   Genes: bin15.fa_assembly.RAST.CDS.1042_mRNA and bin15.fa_assembly.RAST.CDS.1042

2. Sedoheptulose-7-phosphate:D-glyceraldehyde-3-phosphate glycolaldehyde transferase, EC 2.2.1.1
   Glyceraldehyde3-phosphate + Sedoheptulose7-phosphate <=> ribose-5-phosphate + D-Xylulose5-phosphate  (cytosol)
   Genes: bin15.fa_assembly.RAST.CDS.414_mRNA and bin15.fa_assembly.RAST.CDS.454_mRNA and bin15.fa_assembly.RAST.CDS.414 and bin15.fa_assembly.RAST.CDS.454

3. D-ribose-5-phosphate aldose-ketose-isomerase, EC 5.3.1.6
   ribose-5-phosphate <=> D-Ribulose5-phosphate  (cytosol)
   Genes: bin15.fa_assembly.RAST.CDS.95_mRNA and bin15.fa_assembly.RAST.CDS.274 and bin15.fa_assembly.RAST.CDS.95 and bin15.fa_assembly.RAST.CDS.274_mRNA

4. D-Ribulose-5-phosphate 3-epimerase, EC 5.1.3.1
   D-Ribulose5-phosphate <=> D-Xylulose5-phosphate  (cytosol)
   Genes: bin15.fa_assembly.RAST.CDS.549 and bin15.fa_assembly.RAST.CDS.549_mRNA

5. ATP:D-ribose-5-phosphate diphosphotransferase, EC 2.7.6.1
   ATP + ribose-5-phosphate <=> AMP + H+ + PRPP  (cytosol)
   Genes: bin15.fa_assembly.RAST.CDS.1244_mRNA and bin15.fa_assembly.RAST.CDS.1245_mRNA and bin15.fa_assembly.RAST.CDS.1245 and bin15.fa_assembly.RAST.CDS.1244

6. 6-Phospho-D-gluconate:NADP+ 2-oxidoreductase (decarboxylating), EC 1.1.1.351, 1.1.1.44
   NADP + 6-Phospho-D-gluconate => NADPH + CO2 + D-Ribulose5-phosphate  (cytosol)
   Genes: bin15.fa_assembly.RAST.CDS.571_mRNA and bin15.fa_assembly.RAST.CDS.571

Genes: bin15.fa_assembly.RAST.CDS.95_mRNA, bin15.fa_assembly.RAST.CDS.274, bin15.fa_assembly.RAST.CDS.95, bin15.fa_assembly.RAST.CDS.274_mRNA, bin15.fa_assembly.RAST.CDS.549, bin15.fa_assembly.RAST.CDS.549_mRNA, bin15.fa_assembly.RAST.CDS.1042_mRNA, bin15.fa_assembly.RAST.CDS.1042, bin15.fa_assembly.RAST.CDS.1244_mRNA, bin15.fa_assembly.RAST.CDS.1245_mRNA, bin15.fa_assembly.RAST.CDS.1245, bin15.fa_assembly.RAST.CDS.1244, bin15.fa_assembly.RAST.CDS.571_mRNA, bin15.fa_assembly.RAST.CDS.571, bin15.fa_assembly.RAST.CDS.414_mRNA, bin15.fa_assembly.RAST.CDS.454_mRNA, bin15.fa_assembly.RAST.CDS.414, bin15.fa_assembly.RAST.CDS.454